Pathway: Fatty acid degradation - Klebsiella ornithinolytica B6
KEGG pathway ror00071
Organism: Klebsiella ornithinolytica B6 (Prokaryotes > Bacteria > Enterobacteria > Klebsiella)
Projected from a reference pathway through KEGG orthologs, so not all of it need apply to this organism.
Class: Metabolism > Lipid metabolism

## beta-Oxidation (module M00087, complete in this genome)
1. Palmitoyl-CoA => trans-Hexadec-2-enoyl-CoA. Palmitoyl-CoA + FAD <=> trans-Hexadec-2-enoyl-CoA + FADH2 (R01279, EC 1.3.99.-). Catalysed by acyl-CoA dehydrogenase: fadE (RORB6_14025).
2. trans-Hexadec-2-enoyl-CoA <=> (S)-3-Hydroxyhexadecanoyl-CoA. (S)-3-Hydroxyhexadecanoyl-CoA <=> trans-Hexadec-2-enoyl-CoA + H2O (R04738, EC 4.2.1.17). Catalysed by enoyl-CoA hydratase: RORB6_07520; 3-hydroxyacyl-CoA dehydrogenase / enoyl-CoA hydratase / 3-hydroxybutyryl-CoA epimerase: fadJ (RORB6_00865); 3-hydroxyacyl-CoA dehydrogenase / enoyl-CoA hydratase / 3-hydroxybutyryl-CoA epimerase / enoyl-CoA isomerase: fadB (RORB6_17680).
3. (S)-3-Hydroxyhexadecanoyl-CoA <=> 3-Oxopalmitoyl-CoA. (S)-3-Hydroxyhexadecanoyl-CoA + NAD+ <=> 3-Oxopalmitoyl-CoA + NADH + H+ (R04737, EC 1.1.1.35). Catalysed by 3-hydroxyacyl-CoA dehydrogenase / enoyl-CoA hydratase / 3-hydroxybutyryl-CoA epimerase: fadJ; 3-hydroxyacyl-CoA dehydrogenase / enoyl-CoA hydratase / 3-hydroxybutyryl-CoA epimerase / enoyl-CoA isomerase: fadB.
4. 3-Oxopalmitoyl-CoA <=> Tetradecanoyl-CoA + Acetyl-CoA. Tetradecanoyl-CoA + Acetyl-CoA <=> CoA + 3-Oxopalmitoyl-CoA (R03991, EC 2.3.1.16). Catalysed by acetyl-CoA acyltransferase: fadI (RORB6_00860), fadA (RORB6_17685).
5. Tetradecanoyl-CoA => trans-Tetradec-2-enoyl-CoA. Tetradecanoyl-CoA + FAD <=> trans-Tetradec-2-enoyl-CoA + FADH2 (R03990, EC 1.3.99.-). Catalysed by acyl-CoA dehydrogenase: fadE.
6. trans-Tetradec-2-enoyl-CoA <=> (S)-3-Hydroxytetradecanoyl-CoA. (S)-3-Hydroxytetradecanoyl-CoA <=> trans-Tetradec-2-enoyl-CoA + H2O (R04740, EC 4.2.1.17). Catalysed by enoyl-CoA hydratase: RORB6_07520; 3-hydroxyacyl-CoA dehydrogenase / enoyl-CoA hydratase / 3-hydroxybutyryl-CoA epimerase: fadJ; 3-hydroxyacyl-CoA dehydrogenase / enoyl-CoA hydratase / 3-hydroxybutyryl-CoA epimerase / enoyl-CoA isomerase: fadB.
7. (S)-3-Hydroxytetradecanoyl-CoA <=> 3-Oxotetradecanoyl-CoA. (S)-3-Hydroxytetradecanoyl-CoA + NAD+ <=> 3-Oxotetradecanoyl-CoA + NADH (R04739, EC 1.1.1.35). Catalysed by 3-hydroxyacyl-CoA dehydrogenase / enoyl-CoA hydratase / 3-hydroxybutyryl-CoA epimerase: fadJ; 3-hydroxyacyl-CoA dehydrogenase / enoyl-CoA hydratase / 3-hydroxybutyryl-CoA epimerase / enoyl-CoA isomerase: fadB.
8. 3-Oxotetradecanoyl-CoA <=> Lauroyl-CoA + Acetyl-CoA. Lauroyl-CoA + Acetyl-CoA <=> CoA + 3-Oxotetradecanoyl-CoA (R03858, EC 2.3.1.16). Catalysed by acetyl-CoA acyltransferase: fadI, fadA.
9. Lauroyl-CoA => 2-trans-Dodecenoyl-CoA. Lauroyl-CoA + FAD <=> 2-trans-Dodecenoyl-CoA + FADH2 (R03857, EC 1.3.99.-). Catalysed by acyl-CoA dehydrogenase: fadE.
10. 2-trans-Dodecenoyl-CoA <=> (S)-3-Hydroxydodecanoyl-CoA. (S)-3-Hydroxydodecanoyl-CoA <=> 2-trans-Dodecenoyl-CoA + H2O (R04170, EC 4.2.1.17). Catalysed by enoyl-CoA hydratase: RORB6_07520; 3-hydroxyacyl-CoA dehydrogenase / enoyl-CoA hydratase / 3-hydroxybutyryl-CoA epimerase: fadJ; 3-hydroxyacyl-CoA dehydrogenase / enoyl-CoA hydratase / 3-hydroxybutyryl-CoA epimerase / enoyl-CoA isomerase: fadB.
11. (S)-3-Hydroxydodecanoyl-CoA <=> 3-Oxododecanoyl-CoA. (S)-3-Hydroxydodecanoyl-CoA + NAD+ <=> 3-Oxododecanoyl-CoA + NADH + H+ (R04741, EC 1.1.1.35). Catalysed by 3-hydroxyacyl-CoA dehydrogenase / enoyl-CoA hydratase / 3-hydroxybutyryl-CoA epimerase: fadJ; 3-hydroxyacyl-CoA dehydrogenase / enoyl-CoA hydratase / 3-hydroxybutyryl-CoA epimerase / enoyl-CoA isomerase: fadB.
12. 3-Oxododecanoyl-CoA <=> Decanoyl-CoA + Acetyl-CoA. Decanoyl-CoA + Acetyl-CoA <=> CoA + 3-Oxododecanoyl-CoA (R04742, EC 2.3.1.16). Catalysed by acetyl-CoA acyltransferase: fadI, fadA.
13. Decanoyl-CoA => trans-Dec-2-enoyl-CoA. Decanoyl-CoA + FAD <=> trans-Dec-2-enoyl-CoA + FADH2 (R04754, EC 1.3.99.-). Catalysed by acyl-CoA dehydrogenase: fadE.
14. trans-Dec-2-enoyl-CoA <=> (S)-Hydroxydecanoyl-CoA. (S)-Hydroxydecanoyl-CoA <=> trans-Dec-2-enoyl-CoA + H2O (R04744, EC 4.2.1.17). Catalysed by enoyl-CoA hydratase: RORB6_07520; 3-hydroxyacyl-CoA dehydrogenase / enoyl-CoA hydratase / 3-hydroxybutyryl-CoA epimerase: fadJ; 3-hydroxyacyl-CoA dehydrogenase / enoyl-CoA hydratase / 3-hydroxybutyryl-CoA epimerase / enoyl-CoA isomerase: fadB.
15. (S)-Hydroxydecanoyl-CoA <=> 3-Oxodecanoyl-CoA. Reaction R04743. No gene is listed for this step.
16. 3-Oxodecanoyl-CoA <=> Octanoyl-CoA + Acetyl-CoA. Octanoyl-CoA + Acetyl-CoA <=> CoA + 3-Oxodecanoyl-CoA (R03778, EC 2.3.1.16). Catalysed by acetyl-CoA acyltransferase: fadI, fadA.
17. Octanoyl-CoA => trans-Oct-2-enoyl-CoA. Octanoyl-CoA + FAD <=> trans-Oct-2-enoyl-CoA + FADH2 (R03777, EC 1.3.99.-). Catalysed by acyl-CoA dehydrogenase: fadE.
18. trans-Oct-2-enoyl-CoA <=> (S)-3-Hydroxyoctanoyl-CoA. (S)-3-Hydroxyoctanoyl-CoA <=> trans-Oct-2-enoyl-CoA + H2O (R04746, EC 4.2.1.17). Catalysed by enoyl-CoA hydratase: RORB6_07520; 3-hydroxyacyl-CoA dehydrogenase / enoyl-CoA hydratase / 3-hydroxybutyryl-CoA epimerase: fadJ; 3-hydroxyacyl-CoA dehydrogenase / enoyl-CoA hydratase / 3-hydroxybutyryl-CoA epimerase / enoyl-CoA isomerase: fadB.
19. (S)-3-Hydroxyoctanoyl-CoA <=> 3-Oxooctanoyl-CoA. (S)-3-Hydroxyoctanoyl-CoA + NAD+ <=> 3-Oxooctanoyl-CoA + NADH + H+ (R04745, EC 1.1.1.35). Catalysed by 3-hydroxyacyl-CoA dehydrogenase / enoyl-CoA hydratase / 3-hydroxybutyryl-CoA epimerase: fadJ; 3-hydroxyacyl-CoA dehydrogenase / enoyl-CoA hydratase / 3-hydroxybutyryl-CoA epimerase / enoyl-CoA isomerase: fadB.
20. 3-Oxooctanoyl-CoA <=> Hexanoyl-CoA + Acetyl-CoA. Hexanoyl-CoA + Acetyl-CoA <=> CoA + 3-Oxooctanoyl-CoA (R04747, EC 2.3.1.16). Catalysed by acetyl-CoA acyltransferase: fadI, fadA.
21. Hexanoyl-CoA => trans-Hex-2-enoyl-CoA. Hexanoyl-CoA + FAD <=> trans-Hex-2-enoyl-CoA + FADH2 (R04751, EC 1.3.99.-). Catalysed by acyl-CoA dehydrogenase: fadE.
22. trans-Hex-2-enoyl-CoA <=> (S)-Hydroxyhexanoyl-CoA. (S)-Hydroxyhexanoyl-CoA <=> trans-Hex-2-enoyl-CoA + H2O (R04749, EC 4.2.1.17). Catalysed by enoyl-CoA hydratase: RORB6_07520; 3-hydroxyacyl-CoA dehydrogenase / enoyl-CoA hydratase / 3-hydroxybutyryl-CoA epimerase: fadJ; 3-hydroxyacyl-CoA dehydrogenase / enoyl-CoA hydratase / 3-hydroxybutyryl-CoA epimerase / enoyl-CoA isomerase: fadB.
23. (S)-Hydroxyhexanoyl-CoA <=> 3-Oxohexanoyl-CoA. (S)-Hydroxyhexanoyl-CoA + NAD+ <=> 3-Oxohexanoyl-CoA + NADH + H+ (R04748, EC 1.1.1.35). Catalysed by 3-hydroxyacyl-CoA dehydrogenase / enoyl-CoA hydratase / 3-hydroxybutyryl-CoA epimerase: fadJ; 3-hydroxyacyl-CoA dehydrogenase / enoyl-CoA hydratase / 3-hydroxybutyryl-CoA epimerase / enoyl-CoA isomerase: fadB.
24. 3-Oxohexanoyl-CoA <=> Butanoyl-CoA + Acetyl-CoA. Acetyl-CoA + Butanoyl-CoA <=> CoA + 3-Oxohexanoyl-CoA (R01177, EC 2.3.1.16, 2.3.1.9). Catalysed by acetyl-CoA C-acetyltransferase: RORB6_04625, RORB6_23235; acetyl-CoA acyltransferase: fadI, fadA.
25. Butanoyl-CoA => Crotonoyl-CoA. Butanoyl-CoA + FAD <=> FADH2 + Crotonoyl-CoA (R01175, EC 1.3.99.-). Catalysed by acyl-CoA dehydrogenase: fadE.
26. Crotonoyl-CoA <=> (S)-3-Hydroxybutanoyl-CoA. (S)-3-Hydroxybutanoyl-CoA <=> Crotonoyl-CoA + H2O (R03026, EC 4.2.1.17). Catalysed by enoyl-CoA hydratase: RORB6_07520; 3-hydroxyacyl-CoA dehydrogenase / enoyl-CoA hydratase / 3-hydroxybutyryl-CoA epimerase: fadJ; 3-hydroxyacyl-CoA dehydrogenase / enoyl-CoA hydratase / 3-hydroxybutyryl-CoA epimerase / enoyl-CoA isomerase: fadB.
27. (S)-3-Hydroxybutanoyl-CoA <=> Acetoacetyl-CoA. (S)-3-Hydroxybutanoyl-CoA + NAD+ <=> Acetoacetyl-CoA + NADH + H+ (R01975, EC 1.1.1.35). Catalysed by 3-hydroxyacyl-CoA dehydrogenase / enoyl-CoA hydratase / 3-hydroxybutyryl-CoA epimerase: fadJ; 3-hydroxyacyl-CoA dehydrogenase / enoyl-CoA hydratase / 3-hydroxybutyryl-CoA epimerase / enoyl-CoA isomerase: fadB.
28. Acetoacetyl-CoA <=> Acetyl-CoA. 2 Acetyl-CoA <=> CoA + Acetoacetyl-CoA (R00238, EC 2.3.1.16, 2.3.1.9). Catalysed by acetyl-CoA C-acetyltransferase: RORB6_04625, RORB6_23235; acetyl-CoA acyltransferase: fadI, fadA.

## Further reactions
  Hexadecanoic acid <=> Palmitoyl-CoA. ATP + Hexadecanoic acid + CoA <=> AMP + Palmitoyl-CoA + Diphosphate (R01280, EC 6.2.1.3). Catalysed by long-chain-fatty-acid---CoA ligase: RORB6_03170.
  (S)-3-Hydroxybutanoyl-CoA <=> (R)-3-Hydroxybutanoyl-CoA (R03276, EC 5.1.2.3). Catalysed by 3-hydroxyacyl-CoA dehydrogenase / enoyl-CoA hydratase / 3-hydroxybutyryl-CoA epimerase: fadJ; 3-hydroxyacyl-CoA dehydrogenase / enoyl-CoA hydratase / 3-hydroxybutyryl-CoA epimerase / enoyl-CoA isomerase: fadB.
  Acyl-carrier protein + Long-chain fatty acid <=> Long-chain acyl-[acyl-carrier protein]. ATP + Long-chain fatty acid + Acyl-carrier protein <=> AMP + Diphosphate + Long-chain acyl-[acyl-carrier protein] (R01406, EC 6.2.1.20). Catalysed by acyl-[acyl-carrier-protein]-phospholipid O-acyltransferase / long-chain-fatty-acid--[acyl-carrier-protein] ligase: RORB6_23340.
  cis,cis-3,6-Dodecadienoyl-CoA <=> trans,cis-Lauro-2,6-dienoyl-CoA (R04756, EC 5.3.3.8). Catalysed by 3-hydroxyacyl-CoA dehydrogenase / enoyl-CoA hydratase / 3-hydroxybutyryl-CoA epimerase / enoyl-CoA isomerase: fadB.
  Primary alcohol <=> Aldehyde. Primary alcohol + NAD+ <=> Aldehyde + NADH + H+ (R00623, EC 1.1.1.1). Catalysed by S-(hydroxymethyl)glutathione dehydrogenase / alcohol dehydrogenase: RORB6_07300; acetaldehyde dehydrogenase / alcohol dehydrogenase: RORB6_03955; alcohol dehydrogenase, propanol-preferring: RORB6_06675; alcohol dehydrogenase: RORB6_18275.
  Aldehyde <=> Fatty acid. Aldehyde + NAD+ + H2O <=> Fatty acid + NADH + H+ (R00631, EC 1.2.1.3). Catalysed by aldehyde dehydrogenase (NAD+): RORB6_01060.
  Oxidized rubredoxin => Reduced rubredoxin. 2 Reduced rubredoxin + NAD+ + H+ <=> 2 Oxidized rubredoxin + NADH (R02000, EC 1.18.1.3). Catalysed by 3-phenylpropionate/trans-cinnamate dioxygenase ferredoxin reductase component: RORB6_22680.

## Modules complete in this genome
  beta-Oxidation, acyl-CoA synthesis (M00086)
  beta-Oxidation (M00087)
